A KEGG organism pathway
Organism: Porphyrobacter sp. CACIAM 03H1 (Prokaryotes > Bacteria > Alphaproteobacteria > Porphyrobacter)
Genes are placed on KEGG's reference pathway by orthology. The organism may not use every step.
Only part of this genome's gene assignments is listed here.

Reactions:
- 1,2-Dichloroethane => 2-Chloroethanol. 1,2-Dichloroethane + H2O <=> 2-Chloroethanol + Hydrochloric acid (R05284, EC 3.8.1.5). Catalysed by haloalkane dehalogenase: CBR61_12725.
- trans-1,3-Dichloropropene => trans-3-Chloro-2-propene-1-ol. trans-1,3-Dichloropropene + H2O <=> trans-3-Chloro-2-propene-1-ol + Hydrochloric acid (R05367, EC 3.8.1.5). Catalysed by haloalkane dehalogenase: CBR61_12725.
- trans-3-Chloro-2-propene-1-ol => trans-3-Chloroallyl aldehyde. trans-3-Chloro-2-propene-1-ol + NAD+ <=> trans-3-Chloroallyl aldehyde + NADH + H+ (R05233, EC 1.1.1.1). Catalysed by S-(hydroxymethyl)glutathione dehydrogenase / alcohol dehydrogenase: CBR61_03875, CBR61_05310.
- cis-1,3-Dichloropropene => cis-3-Chloro-2-propene-1-ol. cis-1,3-Dichloropropene + H2O <=> cis-3-Chloro-2-propene-1-ol + Hydrochloric acid (R05368, EC 3.8.1.5). Catalysed by haloalkane dehalogenase: CBR61_12725.
- cis-3-Chloro-2-propene-1-ol => cis-3-Chloroallyl aldehyde. cis-3-Chloro-2-propene-1-ol + NAD+ <=> cis-3-Chloroallyl aldehyde + NADH + H+ (R05234, EC 1.1.1.1). Catalysed by S-(hydroxymethyl)glutathione dehydrogenase / alcohol dehydrogenase: CBR61_03875, CBR61_05310.

Name of this pathway: Chloroalkane and chloroalkene degradation - Porphyrobacter sp. CACIAM 03H1
KEGG pathway porc00625
Class: Metabolism > Xenobiotics biodegradation and metabolism
